AGORA2 Vibrio parahaemolyticus 10329: Transport, periplasmatic (part 1 of 2)
Organism: Vibrio parahaemolyticus 10329
300 reactions.

- 1,5-Diaminopentane [extracellular space] <=> 1,5-Diaminopentane [periplasm]. 1,5-Diaminopentane diffusion extracellular to periplasm, no gene assigned.
- 1,5-Diaminopentane [cytosol] + proton [periplasm] + L-lysine [periplasm] <=> 1,5-Diaminopentane [periplasm] + proton [cytosol] + L-lysine [cytosol]. Lysine/Cadaverine antiporter, periplasmatic, no gene assigned.
- proton [periplasm] + L-lysine [cytosol] <=> proton [cytosol] + L-lysine [periplasm]. L-lysine transport out via proton antiport reversible, periplasmatic, no gene assigned.
- L-lysine [extracellular space] <=> L-lysine [periplasm]. L-lysine diffusion extracellular to periplasm, no gene assigned.
- ATP [cytosol] + Water [cytosol] + L-lysine [periplasm] => ADP [cytosol] + proton [cytosol] + L-lysine [cytosol] + hydrogenphosphate [cytosol]. L-lysine transport via ABC system, periplasmatic (EC 3.6.3.21), no gene assigned.
- meso-2,6-Diaminoheptanedioate [extracellular space] <=> meso-2,6-Diaminoheptanedioate [periplasm]. meso-2,6-Diaminoheptanedioate diffusion extracellular to periplasm, no gene assigned.
- meso-2,6-Diaminoheptanedioate [periplasm] + proton [periplasm] <=> meso-2,6-Diaminoheptanedioate [cytosol] + proton [cytosol]. meso-2,6-Diaminoheptanedioate transport via proton symport, reversible, periplasmatic, no gene assigned.
- 2-Hydroxyphenylacetate [extracellular space] <=> 2-Hydroxyphenylacetate [periplasm]. 2-Hydroxyphenylacetate diffusion extracellular to periplasm, no gene assigned.
- 2-Hydroxyphenylacetate [periplasm] + proton [periplasm] <=> 2-Hydroxyphenylacetate [cytosol] + proton [cytosol]. 2-Hydroxyphenylacetate transport in via proton symport reversible, periplasmatic, no gene assigned.
- 4-hydroxyphenylacetate [extracellular space] <=> 4-hydroxyphenylacetate [periplasm]. 4-hydroxyphenylacetate diffusion extracellular to periplasm, no gene assigned.
- 4-hydroxyphenylacetate [periplasm] + proton [periplasm] <=> 4-hydroxyphenylacetate [cytosol] + proton [cytosol]. hydroxyphenylacetate transport in via proton symporter, periplasmatic, no gene assigned.
- Acetaldehyde [extracellular space] <=> Acetaldehyde [periplasm]. acetaldehyde diffusion extracellular to periplasm, no gene assigned.
- Acetaldehyde [periplasm] <=> Acetaldehyde [cytosol]. Acetaldehyde Reversible Transport, periplasmatic, no gene assigned.
- N-acetyl-D-glucosamine [extracellular space] <=> N-acetyl-D-glucosamine [periplasm]. N-acetyl-D-glucosamine diffusion extracellular to periplasm, no gene assigned.
- N-acetyl-D-glucosamine [periplasm] + proton [periplasm] => N-acetyl-D-glucosamine [cytosol] + proton [cytosol]. N-acetylglucosamine transport via proton symport irreversible, periplasmatic, no gene assigned.
- N-acetyl-D-glucosamine [periplasm] + Phosphoenolpyruvate [cytosol] => N-acetyl-D-glucosamine 6-phosphate(2-) [cytosol] + Pyruvate [cytosol]. N-Acetyl-D-glucosamine transport via PEP:Pyr PTS, periplasmatic, no gene assigned.
- Acetate [extracellular space] <=> Acetate [periplasm]. acetate diffusion extracellular to periplasm, no gene assigned.
- Acetate [periplasm] <=> Acetate [cytosol]. acetate transporter, periplasmatic, no gene assigned.
- Adenosine [extracellular space] <=> Adenosine [periplasm]. Adenosine diffusion extracellular to periplasm, no gene assigned.
- Adenosine [periplasm] + proton [periplasm] <=> Adenosine [cytosol] + proton [cytosol]. Adenosine Transport Cnt3, periplasmatic, no gene assigned.
- Adenosylcobalamin [extracellular space] <=> Adenosylcobalamin [periplasm]. Adenosylcobalamin diffusion extracellular to periplasm, no gene assigned.
- Adenosylcobalamin [periplasm] + ATP [cytosol] + Water [cytosol] => Adenosylcobalamin [cytosol] + ADP [cytosol] + proton [cytosol] + hydrogenphosphate [cytosol]. Adenosylcobalamin transport via ABC system, periplasmatic, no gene assigned.
- 2-Oxoglutarate [extracellular space] <=> 2-Oxoglutarate [periplasm]. 2-Oxoglutarate diffusion extracellular to periplasm, no gene assigned.
- 2-Oxoglutarate [periplasm] + proton [periplasm] <=> 2-Oxoglutarate [cytosol] + proton [cytosol]. 2-oxoglutarate reversible transport via symport, periplasmatic, no gene assigned.
- L-alanyl-L-aspartate [extracellular space] <=> L-alanyl-L-aspartate [periplasm]. L-alanyl-L-aspartate diffusion extracellular to periplasm, no gene assigned.
- L-alanyl-L-aspartate [periplasm] + ATP [cytosol] + Water [cytosol] => ADP [cytosol] + L-alanyl-L-aspartate [cytosol] + proton [cytosol] + hydrogenphosphate [cytosol]. L-alanyl-L-aspartate transport via ABC system, periplasmatic, no gene assigned.
- L-alanyl-L-glutamine [extracellular space] <=> L-alanyl-L-glutamine [periplasm]. L-alanyl-L-glutamine diffusion extracellular to periplasm, no gene assigned.
- L-alanyl-L-glutamine [periplasm] + ATP [cytosol] + Water [cytosol] => ADP [cytosol] + L-alanyl-L-glutamine [cytosol] + proton [cytosol] + hydrogenphosphate [cytosol]. L-alanyl-L-glutamine transport via ABC system, periplasmatic, no gene assigned.
- L-alanyl-L-glutamate [extracellular space] <=> L-alanyl-L-glutamate [periplasm]. L-alanyl-L-glutamate diffusion extracellular to periplasm, no gene assigned.
- L-alanyl-L-glutamate [periplasm] + ATP [cytosol] + Water [cytosol] => ADP [cytosol] + L-alanyl-L-glutamate [cytosol] + proton [cytosol] + hydrogenphosphate [cytosol]. L-alanyl-L-glutamate transport via ABC system, periplasmatic, no gene assigned.
- L-alanylglycine [extracellular space] <=> L-alanylglycine [periplasm]. L-alanylglycine diffusion extracellular to periplasm, no gene assigned.
- L-alanylglycine [periplasm] + ATP [cytosol] + Water [cytosol] => ADP [cytosol] + L-alanylglycine [cytosol] + proton [cytosol] + hydrogenphosphate [cytosol]. L-alanylglycine transport via ABC system, periplasmatic, no gene assigned.
- L-alanyl-L-histidine [extracellular space] <=> L-alanyl-L-histidine [periplasm]. L-alanyl-L-histidine diffusion extracellular to periplasm, no gene assigned.
- L-alanyl-L-histidine [periplasm] + ATP [cytosol] + Water [cytosol] => ADP [cytosol] + L-alanyl-L-histidine [cytosol] + proton [cytosol] + hydrogenphosphate [cytosol]. L-alanyl-L-histidine transport via ABC system, periplasmatic, no gene assigned.
- L-alanyl-L-leucine [extracellular space] <=> L-alanyl-L-leucine [periplasm]. L-alanyl-L-leucine diffusion extracellular to periplasm, no gene assigned.
- L-alanyl-L-leucine [periplasm] + ATP [cytosol] + Water [cytosol] => ADP [cytosol] + L-alanyl-L-leucine [cytosol] + proton [cytosol] + hydrogenphosphate [cytosol]. L-alanyl-L-leucine transport via ABC system, periplasmatic, no gene assigned.
- L-alanyl-L-threonine [extracellular space] <=> L-alanyl-L-threonine [periplasm]. L-alanyl-L-threonine diffusion extracellular to periplasm, no gene assigned.
- L-alanyl-L-threonine [periplasm] + ATP [cytosol] + Water [cytosol] => ADP [cytosol] + L-alanyl-L-threonine [cytosol] + proton [cytosol] + hydrogenphosphate [cytosol]. L-alanyl-L-threonine transport via ABC system, periplasmatic, no gene assigned.
- L-alanine [extracellular space] <=> L-alanine [periplasm]. L-alanine diffusion extracellular to periplasm, no gene assigned.
- L-alanine [periplasm] + proton [periplasm] <=> L-alanine [cytosol] + proton [cytosol]. L-Alanine Reversible Transport via Proton Symport, periplasmatic, no gene assigned.
- D-Arabinose [extracellular space] <=> D-Arabinose [periplasm]. D-Arabinose diffusion extracellular to periplasm, no gene assigned.
- D-Arabinose [periplasm] + proton [periplasm] <=> D-Arabinose [cytosol] + proton [cytosol]. D-Arabinose transport via proton symport, periplasmatic, no gene assigned.
- L-arabinose [extracellular space] <=> L-arabinose [periplasm]. L-arabinose diffusion extracellular to periplasm, no gene assigned.
- L-arabinose [periplasm] + ATP [cytosol] + Water [cytosol] => ADP [cytosol] + L-arabinose [cytosol] + proton [cytosol] + hydrogenphosphate [cytosol]. L-arabinose transport via ABC system, periplasmatic (EC 3.6.3.17), no gene assigned.
- Arbutin [extracellular space] <=> Arbutin [periplasm]. Arbutin diffusion extracellular to periplasm, no gene assigned.
- Arbutin [periplasm] + Phosphoenolpyruvate [cytosol] => Arbutin 6-phosphate [cytosol] + Pyruvate [cytosol]. arbutin transport via PEP:Pyr PTS, periplasmatic, no gene assigned.
- L-arginine [extracellular space] <=> L-arginine [periplasm]. L-arginine diffusion extracellular to periplasm, no gene assigned.
- L-arginine [periplasm] + ATP [cytosol] + Water [cytosol] => ADP [cytosol] + L-arginine [cytosol] + proton [cytosol] + hydrogenphosphate [cytosol]. L-arginine transport via ABC system, periplasmatic (EC 3.6.3.21), no gene assigned.
- L-aspartate [extracellular space] <=> L-aspartate [periplasm]. L-aspartate diffusion extracellular to periplasm, no gene assigned.
- L-aspartate [periplasm] + ATP [cytosol] + Water [cytosol] => ADP [cytosol] + L-aspartate [cytosol] + proton [cytosol] + hydrogenphosphate [cytosol]. L-aspartate transport via ABC system, periplasmatic (EC 3.6.3.21), no gene assigned.
- L-aspartate [periplasm] + 3 proton [periplasm] => L-aspartate [cytosol] + 3 proton [cytosol]. L-asparate transport via proton symport (3 H), periplasmatic, no gene assigned.
- calcium(2+) [extracellular space] <=> calcium(2+) [periplasm]. calcium(2+) diffusion extracellular to periplasm (EC 3.6.3.8), no gene assigned.
- calcium(2+) [periplasm] + proton [cytosol] => calcium(2+) [cytosol] + proton [periplasm]. Calcium transport via proton antiport, irreversible, periplasmatic, no gene assigned.
- Cob(I)alamin [extracellular space] <=> Cob(I)alamin [periplasm]. Cob(I)alamin diffusion extracellular to periplasm, no gene assigned.
- ATP [cytosol] + Cob(I)alamin [periplasm] + Water [cytosol] => ADP [cytosol] + Cob(I)alamin [cytosol] + proton [cytosol] + hydrogenphosphate [cytosol]. Cob(1)alamin transport via ABC system, periplasmatic (EC 3.6.3.33), no gene assigned.
- Cob(II)alamin [extracellular space] <=> Cob(II)alamin [periplasm]. Cob(II)alamin diffusion extracellular to periplasm, no gene assigned.
- ATP [cytosol] + Cob(II)alamin [periplasm] + Water [cytosol] => ADP [cytosol] + Cob(II)alamin [cytosol] + proton [cytosol] + hydrogenphosphate [cytosol]. Cob(II)alamin transport via ABC system, periplasmatic, no gene assigned.
- ATP [cytosol] + Cadmium [cytosol] + Water [cytosol] => ADP [cytosol] + Cadmium [periplasm] + proton [cytosol] + hydrogenphosphate [cytosol]. cadmium transport out via ABC system, periplasmatic, no gene assigned.
- Cadmium [extracellular space] <=> Cadmium [periplasm]. Cadmium diffusion extracellular to periplasm, no gene assigned.
- cellobiose [extracellular space] <=> cellobiose [periplasm]. cellobiose diffusion extracellular to periplasm, no gene assigned.
- cellobiose [periplasm] + Phosphoenolpyruvate [cytosol] => 6-Phospho-beta-D-glucosyl-(1,4)-D-glucose [cytosol] + Pyruvate [cytosol]. cellobiose transport via PEPPyr PTS, periplasmatic, no gene assigned.
- L-cysteinylglycine [extracellular space] <=> L-cysteinylglycine [periplasm]. L-cysteinylglycine diffusion extracellular to periplasm, no gene assigned.
- ATP [cytosol] + L-cysteinylglycine [periplasm] + Water [cytosol] => ADP [cytosol] + L-cysteinylglycine [cytosol] + proton [cytosol] + hydrogenphosphate [cytosol]. L-cysteinylglycine transport via ABC system, periplasmatic, no gene assigned.
- Choline [extracellular space] <=> Choline [periplasm]. Choline diffusion extracellular to periplasm, no gene assigned.
- Choline [periplasm] + proton [periplasm] <=> Choline [cytosol] + proton [cytosol]. choline transport via proton symport, reversible, periplasmatic, no gene assigned.
- Citrate [extracellular space] <=> Citrate [periplasm]. Citrate diffusion extracellular to periplasm, no gene assigned.
- Citrate [periplasm] + proton [periplasm] => Citrate [cytosol] + proton [cytosol]. citrate transport in via proton symport, periplasmatic, no gene assigned.
- ATP [cytosol] + 2 Citrate [periplasm] + Fe3+ [periplasm] + Water [cytosol] => ADP [cytosol] + 2 Citrate [cytosol] + Fe3+ [cytosol] + proton [cytosol] + hydrogenphosphate [cytosol]. iron (III) dicitrate transport via ABC system, periplasmatic, no gene assigned.
- Chloride [extracellular space] <=> Chloride [periplasm]. Chloride diffusion extracellular to periplasm, no gene assigned.
- Chloride [periplasm] <=> Chloride [cytosol]. Major Facilitator(MFS) TCDB:2.A.1.14.6, periplasmatic, no gene assigned.
- Carbon dioxide [extracellular space] <=> Carbon dioxide [periplasm]. carbon dioxide diffusion extracellular to periplasm, no gene assigned.
- Carbon dioxide [periplasm] <=> Carbon dioxide [cytosol]. CO2 Transporter via Diffusion, periplasmatic, no gene assigned.
- Co2+ [extracellular space] <=> Co2+ [periplasm]. Co2+ diffusion extracellular to periplasm, no gene assigned.
- Co2+ [cytosol] <=> Co2+ [periplasm]. cobalt transport in/out via permease (no H+), periplasmatic, no gene assigned.
- cytosine [extracellular space] <=> cytosine [periplasm]. cytosine diffusion extracellular to periplasm, no gene assigned.
- cytosine [periplasm] + proton [periplasm] => cytosine [cytosol] + proton [cytosol]. cytosine transport in via proton symport, periplasmatic, no gene assigned.
- Cu2+ [extracellular space] <=> Cu2+ [periplasm]. Cu2+ diffusion extracellular to periplasm, no gene assigned.
- ATP [cytosol] + Cu2+ [periplasm] + Water [cytosol] => ADP [cytosol] + Cu2+ [cytosol] + proton [cytosol] + hydrogenphosphate [cytosol]. Copper transport via ABC system, periplasmatic, no gene assigned.
- ATP [cytosol] + Cu2+ [cytosol] + Water [cytosol] => ADP [cytosol] + Cu2+ [periplasm] + proton [cytosol] + hydrogenphosphate [cytosol]. Copper export via ATPase, periplasmatic, no gene assigned.
- Cytidine [extracellular space] <=> Cytidine [periplasm]. Cytidine diffusion extracellular to periplasm, no gene assigned.
- Cytidine [periplasm] + proton [periplasm] <=> Cytidine [cytosol] + proton [cytosol]. Cytidine Transport in via Proton Symport, Reversible, periplasmatic, no gene assigned.
- 2-deoxyadenosine [extracellular space] <=> 2-deoxyadenosine [periplasm]. 2-deoxyadenosine diffusion extracellular to periplasm, no gene assigned.
- 2-deoxyadenosine [periplasm] + proton [periplasm] <=> 2-deoxyadenosine [cytosol] + proton [cytosol]. deoxyadenosine transport in via proton symport reversible, periplasmatic, no gene assigned.
- Deoxycytidine [extracellular space] <=> Deoxycytidine [periplasm]. Deoxycytidine diffusion extracellular to periplasm, no gene assigned.
- Deoxycytidine [periplasm] + proton [periplasm] <=> Deoxycytidine [cytosol] + proton [cytosol]. deoxycytidine transport in via proton symport reversible, periplasmatic, no gene assigned.
- laurate [extracellular space] <=> laurate [periplasm]. laurate diffusion extracellular to periplasm, no gene assigned.
- laurate [periplasm] <=> laurate [cytosol]. Fatty acid (dodecanoate) transport via facilitated irreversible diffusion, periplasmatic, no gene assigned.
- Deoxyguanosine [extracellular space] <=> Deoxyguanosine [periplasm]. Deoxyguanosine diffusion extracellular to periplasm, no gene assigned.
- Deoxyguanosine [periplasm] + proton [periplasm] => Deoxyguanosine [cytosol] + proton [cytosol]. deoxyguanosine transport in via proton symport, periplasmatic, no gene assigned.
- Deoxyinosine [extracellular space] <=> Deoxyinosine [periplasm]. Deoxyinosine diffusion extracellular to periplasm, no gene assigned.
- Deoxyinosine [periplasm] + proton [periplasm] => Deoxyinosine [cytosol] + proton [cytosol]. deoxyinosine transport in via proton symport, periplasmatic, no gene assigned.
- 2-deoxy-D-ribose [extracellular space] <=> 2-deoxy-D-ribose [periplasm]. 2-deoxy-D-ribose diffusion extracellular to periplasm, no gene assigned.
- ATP [cytosol] + 2-deoxy-D-ribose [periplasm] + Water [cytosol] => ADP [cytosol] + 2-deoxy-D-ribose [cytosol] + proton [cytosol] + hydrogenphosphate [cytosol]. Deoxyribose transport via ABC system, periplasmatic, no gene assigned.
- Deoxyuridine [extracellular space] <=> Deoxyuridine [periplasm]. Deoxyuridine diffusion extracellular to periplasm, no gene assigned.
- Deoxyuridine [periplasm] + proton [periplasm] => Deoxyuridine [cytosol] + proton [cytosol]. deoxyuridine transport in via proton symport, periplasmatic, no gene assigned.
- Ethanol [extracellular space] <=> Ethanol [periplasm]. ethanol diffusion extracellular to periplasm, no gene assigned.
- Ethanol [periplasm] + proton [periplasm] <=> Ethanol [cytosol] + proton [cytosol]. ethanol reversible transport via proton symport, periplasmatic, no gene assigned.
- Fe2+ [extracellular space] <=> Fe2+ [periplasm]. Fe2+ diffusion extracellular to periplasm, no gene assigned.
- ATP [cytosol] + Fe2+ [periplasm] + Water [cytosol] => ADP [cytosol] + Fe2+ [cytosol] + proton [cytosol] + hydrogenphosphate [cytosol]. iron (II) transport via ABC system, periplasmatic, no gene assigned.
- Fe3+ [extracellular space] <=> Fe3+ [periplasm]. Fe3+ diffusion extracellular to periplasm, no gene assigned.
- ATP [cytosol] + Fe3+ [periplasm] + Water [cytosol] => ADP [cytosol] + Fe3+ [cytosol] + proton [cytosol] + hydrogenphosphate [cytosol]. iron (III) transport via ABC system, periplasmatic (EC 3.6.3.30), no gene assigned.
- Formate [extracellular space] <=> Formate [periplasm]. Formate diffusion extracellular to periplasm, no gene assigned.
- Formate [periplasm] + proton [periplasm] <=> Formate [cytosol] + proton [cytosol]. formate transport in via proton symport, periplasmatic, no gene assigned.
- D-Fructose [extracellular space] <=> D-Fructose [periplasm]. D-Fructose diffusion extracellular to periplasm, no gene assigned.
- D-Fructose [periplasm] + Phosphoenolpyruvate [cytosol] => D-Fructose 1-phosphate [cytosol] + Pyruvate [cytosol]. D-fructose transport via PEP:Pyr PTS, periplasmatic, no gene assigned.
- L-Fucose 1-phosphate [extracellular space] <=> L-Fucose 1-phosphate [periplasm]. L-Fucose 1-phosphate diffusion extracellular to periplasm, no gene assigned.
- L-Fucose 1-phosphate [periplasm] + 2 hydrogenphosphate [cytosol] <=> L-Fucose 1-phosphate [cytosol] + 2 hydrogenphosphate [periplasm]. Fucose 1-phosphate transport via phosphate antiport, periplasmatic, no gene assigned.
- Fumarate [extracellular space] <=> Fumarate [periplasm]. Fumarate diffusion extracellular to periplasm, no gene assigned.
- Fumarate [periplasm] + proton [periplasm] => Fumarate [cytosol] + proton [cytosol]. fumarate irreversible transport via symport, periplasmatic, no gene assigned.
- D-Glucose 6-phosphate [extracellular space] <=> D-Glucose 6-phosphate [periplasm]. D-Glucose 6-phosphate diffusion extracellular to periplasm, no gene assigned.
- D-Glucose 6-phosphate [periplasm] + 2 hydrogenphosphate [cytosol] => D-Glucose 6-phosphate [cytosol] + 2 hydrogenphosphate [periplasm]. Glucose-6-phosphate transport via phosphate antiport, periplasmatic, no gene assigned.
- galactitol [extracellular space] <=> galactitol [periplasm]. galactitol diffusion extracellular to periplasm, no gene assigned.
- galactitol [periplasm] + Phosphoenolpyruvate [cytosol] => Galactitol 1-phosphate [cytosol] + Pyruvate [cytosol]. Galactitol transport via PEP:Pyr PTS, periplasmatic, no gene assigned.
- D-Galactose [extracellular space] <=> D-Galactose [periplasm]. D-Galactose diffusion extracellular to periplasm, no gene assigned.
- ATP [cytosol] + D-Galactose [periplasm] + Water [cytosol] => ADP [cytosol] + D-Galactose [cytosol] + proton [cytosol] + hydrogenphosphate [cytosol]. D-galactose transport via ABC system, periplasmatic (EC 3.6.3.17), no gene assigned.
- D-Glucosamine [extracellular space] <=> D-Glucosamine [periplasm]. D-Glucosamine diffusion extracellular to periplasm, no gene assigned.
- D-Glucosamine [periplasm] + Phosphoenolpyruvate [cytosol] => D-Glucosamine 6-phosphate [cytosol] + Pyruvate [cytosol]. D-glucosamine transport via PEP:Pyr PTS, periplasmatic, no gene assigned.
- glycolaldehyde [extracellular space] <=> glycolaldehyde [periplasm]. glycolaldehyde diffusion extracellular to periplasm, no gene assigned.
- glycolaldehyde [periplasm] <=> glycolaldehyde [cytosol]. Glycoaldehydye reversible transport, periplasmatic, no gene assigned.
- D-gluconate [extracellular space] <=> D-gluconate [periplasm]. D-gluconate diffusion extracellular to periplasm, no gene assigned.
- D-gluconate [periplasm] + proton [periplasm] <=> D-gluconate [cytosol] + proton [cytosol]. D-gluconate transport via proton symport, reversible, periplasmatic, no gene assigned.
- D-glucose [extracellular space] <=> D-glucose [periplasm]. D-glucose diffusion extracellular to periplasm, no gene assigned.
- ATP [cytosol] + D-glucose [periplasm] + Water [cytosol] => ADP [cytosol] + D-glucose [cytosol] + proton [cytosol] + hydrogenphosphate [cytosol]. D-glucose transport via ABC system, periplasmatic (EC 3.6.3.17), no gene assigned.
- D-glucose [periplasm] + Phosphoenolpyruvate [cytosol] => D-Glucose 6-phosphate [cytosol] + Pyruvate [cytosol]. D-glucose transport via PEP:Pyr PTS, periplasmatic, no gene assigned.
- L-glutamate [extracellular space] <=> L-glutamate [periplasm]. L-glutamate diffusion extracellular to periplasm, no gene assigned.
- ATP [cytosol] + L-glutamate [periplasm] + Water [cytosol] => ADP [cytosol] + L-glutamate [cytosol] + proton [cytosol] + hydrogenphosphate [cytosol]. L-glutamate transport via ABC system, periplasmatic (EC 3.6.3.21), no gene assigned.
- L-glutamate [periplasm] + proton [periplasm] <=> L-glutamate [cytosol] + proton [cytosol]. L-glutamate transport via proton symport, reversible, periplasmatic, no gene assigned.
- L-glutamate [periplasm] + Sodium [periplasm] => L-glutamate [cytosol] + Sodium [cytosol]. Major Facilitator (Mfs) Tcdb:2.A.18.6.3, periplasmatic, no gene assigned.
- Glycyl-L-asparagine [extracellular space] <=> Glycyl-L-asparagine [periplasm]. Glycyl-L-asparagine diffusion extracellular to periplasm, no gene assigned.
- ATP [cytosol] + Glycyl-L-asparagine [periplasm] + Water [cytosol] => ADP [cytosol] + Glycyl-L-asparagine [cytosol] + proton [cytosol] + hydrogenphosphate [cytosol]. Glycyl-L-asparagine transport via ABC system, periplasmatic, no gene assigned.
- Glycyl-L-aspartate [extracellular space] <=> Glycyl-L-aspartate [periplasm]. Glycyl-L-aspartate diffusion extracellular to periplasm, no gene assigned.
- ATP [cytosol] + Glycyl-L-aspartate [periplasm] + Water [cytosol] => ADP [cytosol] + Glycyl-L-aspartate [cytosol] + proton [cytosol] + hydrogenphosphate [cytosol]. Glycyl-L-aspartate transport via ABC system, periplasmatic, no gene assigned.
- glycine betaine [extracellular space] <=> glycine betaine [periplasm]. glycine betaine diffusion extracellular to periplasm, no gene assigned.
- ATP [cytosol] + glycine betaine [periplasm] + Water [cytosol] => ADP [cytosol] + glycine betaine [cytosol] + proton [cytosol] + hydrogenphosphate [cytosol]. Glycine betaine transport via ABC system, periplasmatic, no gene assigned.
- Glycerol 3-phosphate [extracellular space] <=> Glycerol 3-phosphate [periplasm]. Glycerol 3-phosphate diffusion extracellular to periplasm, no gene assigned.
- Glycerol 3-phosphate [periplasm] + proton [periplasm] => Glycerol 3-phosphate [cytosol] + proton [cytosol]. glycerol-3-phosphate transport in via proton symport irreversible, periplasmatic, no gene assigned.
- Gly-Cys [extracellular space] <=> Gly-Cys [periplasm]. Gly-Cys diffusion extracellular to periplasm, no gene assigned.
- ATP [cytosol] + Gly-Cys [periplasm] + Water [cytosol] => ADP [cytosol] + Gly-Cys [cytosol] + proton [cytosol] + hydrogenphosphate [cytosol]. Gly-Cys ABC transporter, periplasmatic, no gene assigned.
- Glycerol [extracellular space] <=> Glycerol [periplasm]. Glycerol diffusion extracellular to periplasm, no gene assigned.
- Glycerol [cytosol] <=> Glycerol [periplasm]. Glycerol Transport via Channel, periplasmatic, no gene assigned.
- Glycyl-L-glutamine [extracellular space] <=> Glycyl-L-glutamine [periplasm]. Glycyl-L-glutamine diffusion extracellular to periplasm, no gene assigned.
- ATP [cytosol] + Glycyl-L-glutamine [periplasm] + Water [cytosol] => ADP [cytosol] + Glycyl-L-glutamine [cytosol] + proton [cytosol] + hydrogenphosphate [cytosol]. Glycyl-L-glutamine transport via ABC system, periplasmatic, no gene assigned.
- Glycyl-L-glutamate [extracellular space] <=> Glycyl-L-glutamate [periplasm]. Glycyl-L-glutamate diffusion extracellular to periplasm, no gene assigned.
- ATP [cytosol] + Glycyl-L-glutamate [periplasm] + Water [cytosol] => ADP [cytosol] + Glycyl-L-glutamate [cytosol] + proton [cytosol] + hydrogenphosphate [cytosol]. Glycyl-L-glutamate transport via ABC system, periplasmatic, no gene assigned.
- Glycylleucine [extracellular space] <=> Glycylleucine [periplasm]. Glycylleucine diffusion extracellular to periplasm, no gene assigned.
- Glycylleucine [periplasm] + proton [periplasm] => Glycylleucine [cytosol] + proton [cytosol]. Transport of Glycylleucine by the Apical Pept1 Amino Acid Transporters, periplasmatic, no gene assigned.
- Glycyl-L-methionine [extracellular space] <=> Glycyl-L-methionine [periplasm]. Glycyl-L-methionine diffusion extracellular to periplasm, no gene assigned.
- ATP [cytosol] + Glycyl-L-methionine [periplasm] + Water [cytosol] => ADP [cytosol] + Glycyl-L-methionine [cytosol] + proton [cytosol] + hydrogenphosphate [cytosol]. Glycyl-L-methionine transport via ABC system, periplasmatic, no gene assigned.